# Cardiolipin Biosynthesis CL(i-12:0/i-21:0/i-20:0/18:2(9Z,11Z)) (SMP0054223, PW055131)

Organism: Homo sapiens
Category: Disease

## Reactions and transport
1. NADH + Dihydroxyacetone phosphate + Hydrogen Ion => NAD + Glycerol 3-phosphate; enzyme: Glycerol-3-phosphate dehydrogenase [NAD(+)], cytoplasmic (GPD1)
2. Isododecanoyl-CoA + Glycerol 3-phosphate => Coenzyme A + LPA(i-12:0/0:0); enzyme: Glycerol-3-phosphate acyltransferase 1, mitochondrial (GPAM)
3. LPA(i-12:0/0:0) + Isoheneicosanoyl-CoA => Coenzyme A + PA(i-12:0/i-21:0); enzyme: 1-acyl-sn-glycerol-3-phosphate acyltransferase epsilon (AGPAT5)
4. Cytidine triphosphate + PA(i-12:0/i-21:0) => CDP-DG(i-12:0/i-21:0) + Pyrophosphate; enzyme: Phosphatidate cytidylyltransferase 2 (CDS2); EC 2.7.7.41
5. CDP-DG(i-12:0/i-21:0) + Glycerol 3-phosphate => Cytidine monophosphate + PGP(i-12:0/i-21:0); enzyme: CDP-diacylglycerol--glycerol-3-phosphate 3-phosphatidyltransferase, mitochondrial (PGS1); EC 2.7.8.5
6. Water + PGP(i-12:0/i-21:0) => Phosphate + PG(i-12:0/i-21:0); enzyme: Phosphatidylglycerophosphatase and protein-tyrosine phosphatase 1 (PTPMT1)
7. CDP-DG(i-20:0/18:2(9Z,11Z)) + PG(i-12:0/i-21:0) => Cytidine monophosphate + CL(i-12:0/i-21:0/i-20:0/18:2(9Z,11Z)); enzyme: Cardiolipin synthase (CRLS1)

## Linked pathways
Glycolysis via Dihydroxyacetone phosphate

## Proteins
Phosphatidate cytidylyltransferase 2 (CDS2, O95674); Cardiolipin synthase (CRLS1, Q9UJA2); CDP-diacylglycerol--glycerol-3-phosphate 3-phosphatidyltransferase, mitochondrial (PGS1, Q32NB8); Glycerol-3-phosphate acyltransferase 1, mitochondrial (GPAM, Q9HCL2); Glycerol-3-phosphate dehydrogenase [NAD(+)], cytoplasmic (GPD1, P21695); Phosphatidylglycerophosphatase and protein-tyrosine phosphatase 1 (PTPMT1, Q8WUK0); 1-acyl-sn-glycerol-3-phosphate acyltransferase epsilon (AGPAT5, Q9NUQ2)

## Metabolites
CDP-DG(i-12:0/i-21:0); CDP-DG(i-20:0/18:2(9Z,11Z)); CL(i-12:0/i-21:0/i-20:0/18:2(9Z,11Z)); Coenzyme A; Cytidine monophosphate; Cytidine triphosphate; Dihydroxyacetone phosphate; Glycerol 3-phosphate; Hydrogen Ion; Isododecanoyl-CoA; Isoheneicosanoyl-CoA; LPA(i-12:0/0:0); NAD; NADH; PA(i-12:0/i-21:0); PG(i-12:0/i-21:0); PGP(i-12:0/i-21:0); Phosphate; Pyrophosphate; Water

## Summary
Cardiolipin (CL) is an important component of the inner mitochondrial membrane where it constitutes about 20% of the total lipid composition. It is essential for the optimal function of numerous enzymes that are involved in mitochondrial energy metabolism. (Wikipedia) Cardiolipin biosynthesis occurs mainly in the mitochondria, but there also exists an alternative synthesis route for CDP-diacylglycerol that takes place in the endoplasmic reticulum. This second route may supplement this pathway. All membrane-localized enzymes are coloured dark green in the image. First, dihydroxyacetone phosphate (or glycerone phosphate) from glycolysis is used by the cytosolic enzyme glycerol-3-phosphate dehydrogenase [NAD(+)] to synthesize sn-glycerol 3-phosphate. Second, the mitochondrial outer membrane enzyme glycerol-3-phosphate acyltransferase esterifies an acyl-group to the sn-1 position of sn-glycerol 3-phosphate to form 1-acyl-sn-glycerol 3-phosphate (lysophosphatidic acid or LPA). Third, the enzyme 1-acyl-sn-glycerol-3-phosphate acyltransferase converts LPA into phosphatidic acid (PA or 1,2-diacyl-sn-glycerol 3-phosphate) by esterifying an acyl-group to the sn-2 position of the glycerol backbone. PA is then transferred to the inner mitochondrial membrane to continue cardiolipin synthesis. Fourth, magnesium-dependent phosphatidate cytidylyltransferase catalyzes the conversion of PA into CDP-diacylglycerol. Fifth, CDP-diacylglycerol--glycerol-3-phosphate 3-phosphatidyltransferase synthesizes phosphatidylglycerophosphate (PGP). Sixth, phosphatidylglycerophosphatase and protein-tyrosine phosphatase dephosphorylates PGP to form phosphatidylglycerol (PG). Last, cardiolipin synthase catalyzes the synthesis of cardiolipin by transferring a phosphatidyl group from a second CDP-diacylglycerol to PG. It requires a divalent metal cation cofactor. Newly synthesized cardiolipins undergo remodeling, a process carried out by the enzyme tafazzin. A mutated tafazzin gene disrupts this post-synthetic remodeling and causes Barth syndrome (BTHS), an X-linked human disease (PMID: 16973164). BTHS patients seem to lack acyl specificity and consequently, many potential cardiolipin species can exist (PMID: 16226238).

## References
PMID 16678169, PMID 21173190, PMID 22409430, PMID 18238778, PMID 16460752, PMID 24549054, PMID 7772607, PMID 14702039, PMID 17974005